One subsystem of AGORA2 Streptococcus agalactiae CCUG 49100, a genome-scale metabolic model of Streptococcus agalactiae CCUG 49100, version 2.01: 19 reactions and 12 genes.

reaction | equation | compartment | EC | gene rule | PMID
beta-fructofuranosidase | H2O + Sucrose 6-phosphate -> D-Fructose + D-Glucose 6-phosphate | cytosol | 3.2.1.26 | - | -
glycogen synthase (ADPGlc) | ADP alpha-D-glucoside(2-) -> ADP + Glycogen + H+ | cytosol | 2.4.1.21 | SAG0080_RS112475 | -
glycogen phosphorylase | Glycogen + phosphate -> D-Glucose 1-phosphate | cytosol | - | glgP or SAG0080_RS118800 | -
3 phospho D glyceroyl phosphate alpha D glucose 1 phosphate 6 phosphotransferase | 3-Phospho-D-glyceroyl phosphate + D-Glucose 1-phosphate -> 3-Phospho-D-glycerate + Alpha-D-Glucose 1,6-bisphosphate | cytosol | - | SAG0080_RS112745 | -
D Glucose 1 phosphate D glucose 1 phosphate 6 phosphotransferase irreversible | 2 D-Glucose 1-phosphate + H+ -> Alpha-D-Glucose 1,6-bisphosphate + D-glucose | cytosol | - | WP_001062634.1 | -
Sucrose:sucrose 1F-beta-D-fructosyltransferase | 2 Sucrose <-> 1F-beta-D-Fructosylsucrose + D-glucose | cytosol | - | QOR44_RS01680 or SAG0080_RS114690 | -
Maltodextrin phosphorylase (maltopentaose) | maltopentaose + phosphate <-> D-Glucose 1-phosphate + Maltotetraose | cytosol | 2.4.1.1 | glgP or SAG0080_RS118800 | -
Maltodextrin phosphorylase (maltohexaose) | Maltohexaose + phosphate <-> D-Glucose 1-phosphate + maltopentaose | cytosol | 2.4.1.1 | SAG0080_RS118800 or glgP | -
Maltodextrin phosphorylase (maltoheptaose) | maltoheptaose + phosphate <-> D-Glucose 1-phosphate + Maltohexaose | cytosol | 2.4.1.1 | glgP or SAG0080_RS118800 | -
Amylomaltase (maltohexaose) | Maltose + Maltohexaose -> D-glucose + maltoheptaose | cytosol | 2.4.1.25 | SAG0080_RS118795 | -
Amylomaltase (maltopentaose) | Maltose + maltopentaose -> D-glucose + Maltohexaose | cytosol | 2.4.1.25 | SAG0080_RS118795 | -
Amylomaltase (maltotetraose) | Maltose + Maltotetraose -> D-glucose + maltopentaose | cytosol | 2.4.1.25 | SAG0080_RS118795 | -
maltose-6-phosphate hydrolase | H2O + Maltose 6-phosphate -> D-Glucose 6-phosphate + D-glucose | cytosol | 3.2.1.122 | - | -
Maltodextrin Glucosidase (Maltotriose) | H2O + maltotriose -> D-glucose + Maltose | cytosol | 3.2.1.20 | - | -
Amylomaltase (maltotriose) | Maltose + maltotriose -> D-glucose + Maltotetraose | cytosol | 2.4.1.25 | SAG0080_RS118795 | -
maltose O-acetyltransferase | Acetyl-CoA + Maltose <-> Acetyl-maltose + CoA | cytosol | 2.3.1.79 | SAG0080_RS111175 | -
pullulane hydrolysis by alpha-1,6 pullulanase and alpha-amylase | 399 H2O + pullulan (n=1200 repeat units, alpha-1,4 and alph-1,6 bounds) -> 400 maltotriose | extracellular space | 3.2.1.41 | - | -
trehalose-6-phosphate hydrolase | H2O + alpha,alpha-Trehalose 6-phosphate -> D-Glucose 6-phosphate + D-glucose | cytosol | 3.2.1.93 | SAG0080_RS116100 | -
Alpha, Alpha-Trehalase | H2O + Trehalose -> 2 D-glucose | cytosol | 3.2.1.28 | WP_000966723.1 or SAG0080_RS111710 | -

Subsystem: Starch and sucrose metabolism